Pseudomonas_E_sp__S3_bc03__testmultiplegenomes_RAST_fbamodel_SEED_model (TheMEMOLab/SalmonMicrobialGenomeAtlas_SMGA): Pyruvate metabolism
Organism: an organism or community that the file does not name
10 reactions and 11 genes.
The model file names no subsystems; reactions are grouped by the subsystem or pathway that their identifiers have in BiGG, VMH, KEGG or MetaCyc, so a group may be only a fragment of its pathway.

1. S Lactoylglutathione hydrolase, EC 3.1.2.6
   H2O + (R)-S-Lactoylglutathione → GSH + H+ + D-Lactate  (cytosol_0)
   Genes: Pseudomonas_E_sp._S3_bc03__testmultiplegenomes.RAST.CDS.5467

2. S Lactoylglutathione methylglyoxal lyase isomerizing, EC 4.4.1.5
   (R)-S-Lactoylglutathione ⇌ GSH + 2-Oxopropanal  (cytosol_0)
   Genes: Pseudomonas_E_sp._S3_bc03__testmultiplegenomes.RAST.CDS.6020

3. Lactaldehyde NAD plus oxidoreductase, EC 1.1.1.21, 1.1.1.78, 1.1.1.79
   NAD + D-Lactaldehyde ⇌ NADH + H+ + 2-Oxopropanal  (cytosol_0)
   Genes: Pseudomonas_E_sp._S3_bc03__testmultiplegenomes.RAST.CDS.1734 or Pseudomonas_E_sp._S3_bc03__testmultiplegenomes.RAST.CDS.1734

4. Lactate NAD plus oxidoreductase, EC 1.1.1.28
   NAD + D-Lactate ⇌ NADH + Pyruvate + H+  (cytosol_0)
   Genes: Pseudomonas_E_sp._S3_bc03__testmultiplegenomes.RAST.CDS.4510

5. ATP:pyruvate,water phosphotransferase, EC 2.7.9.2
   H2O + ATP + Pyruvate → Phosphate + AMP + Phosphoenolpyruvate + 3 H+  (cytosol_0)
   Genes: Pseudomonas_E_sp._S3_bc03__testmultiplegenomes.RAST.CDS.838

6. phosphate oxaloacetate carboxy lyase adding phosphatephosphoenolpyruvate forming, EC 4.1.1.31
   Phosphate + Oxaloacetate + H+ ⇌ H2O + CO2 + Phosphoenolpyruvate  (cytosol_0)
   Genes: Pseudomonas_E_sp._S3_bc03__testmultiplegenomes.RAST.CDS.1593

7. acetyl CoA glyoxylate C acetyltransferase thioester hydrolysing carboxymethyl forming, EC 2.3.3.9, 4.1.3.2
   H2O + Acetyl-CoA + Glyoxalate → CoA + H+ + L-Malate  (cytosol_0)
   Genes: Pseudomonas_E_sp._S3_bc03__testmultiplegenomes.RAST.CDS.3324

8. (S)-Malate:(acceptor) oxidoreductase, EC 1.1.5.4
   FAD + H+ + L-Malate ⇌ Oxaloacetate + FADH2  (cytosol_0)
   Genes: Pseudomonas_E_sp._S3_bc03__testmultiplegenomes.RAST.CDS.430 or Pseudomonas_E_sp._S3_bc03__testmultiplegenomes.RAST.CDS.3826

9. (S)-Malate:NADP+ oxidoreductase(oxaloacetate-decarboxylating), EC 1.1.1.40
   NADP + L-Malate → NADPH + CO2 + Pyruvate  (cytosol_0)
   Genes: Pseudomonas_E_sp._S3_bc03__testmultiplegenomes.RAST.CDS.2307

10. (S)-lactaldehyde:NAD+ oxidoreductase, EC 1.2.1.-, 1.2.1.21, 1.2.1.22
   H2O + NAD + L-Lactaldehyde ⇌ NADH + 2 H+ + L-Lactate  (cytosol_0)
   Genes: Pseudomonas_E_sp._S3_bc03__testmultiplegenomes.RAST.CDS.2126

Genes: Pseudomonas_E_sp._S3_bc03__testmultiplegenomes.RAST.CDS.430, Pseudomonas_E_sp._S3_bc03__testmultiplegenomes.RAST.CDS.3826, Pseudomonas_E_sp._S3_bc03__testmultiplegenomes.RAST.CDS.838, Pseudomonas_E_sp._S3_bc03__testmultiplegenomes.RAST.CDS.1593, Pseudomonas_E_sp._S3_bc03__testmultiplegenomes.RAST.CDS.4510, Pseudomonas_E_sp._S3_bc03__testmultiplegenomes.RAST.CDS.2307, Pseudomonas_E_sp._S3_bc03__testmultiplegenomes.RAST.CDS.5467, Pseudomonas_E_sp._S3_bc03__testmultiplegenomes.RAST.CDS.3324, Pseudomonas_E_sp._S3_bc03__testmultiplegenomes.RAST.CDS.6020, Pseudomonas_E_sp._S3_bc03__testmultiplegenomes.RAST.CDS.1734, Pseudomonas_E_sp._S3_bc03__testmultiplegenomes.RAST.CDS.2126